Nucleotide Salvage Pathway in Lactiplantibacillus plantarum WCFS1
Subsystem of Lbplantarum_w_media (Doeme/ISB18), a genome-scale metabolic model of Lactiplantibacillus plantarum WCFS1. It holds 50 reactions and 28 genes.
The model file names no subsystems; reactions are grouped by the subsystem or pathway that their identifiers have in BiGG, VMH, KEGG or MetaCyc, so a group may be only a fragment of its pathway.

reaction | equation | compartment | EC | gene rule | PMID
Adenosine deaminase | Adenosine + H2O + H+ => Inosine + Ammonium | cytosol | 3.5.4.4 | lp_0696 | -
Inosine hydrolase | H2O + Inosine => Hypoxanthine + D-Ribose | cytosol | 3.2.2.1, 3.2.2.2, 3.2.2.8 | lp_2591 or lp_2825 or lp_0363 | -
hypoxanthine phosphoribosyltransferase Hypoxanthine | Hypoxanthine + 5-Phospho-alpha-D-ribose 1-diphosphate => IMP + Diphosphate | cytosol | 2.4.2.8 | lp_0546 | -
purine nucleoside phosphorylase Inosine | Inosine + phosphate <=> Hypoxanthine + alpha-D-Ribose 1-phosphate | cytosol | 2.4.2.1, 2.4.2.15 | lp_0125 | -
purine nucleoside phosphorylase Deoxyinosine | Deoxyinosine + phosphate <=> 2-Deoxy-D-ribose 1-phosphate + Hypoxanthine | cytosol | 2.4.2.1, 2.4.2.4 | lp_0125 | -
purine nucleoside phosphatase deoxyuridine | Deoxyuridine + phosphate <=> 2-Deoxy-D-ribose 1-phosphate + Uracil | cytosol | 2.4.2.1, 2.4.2.2, 2.4.2.3 | lp_0125 | -
purine nucleoside phosphorylase Deoxyadenosine | Deoxyadenosine + phosphate <=> 2-Deoxy-D-ribose 1-phosphate + Adenine | cytosol | 2.4.2.1 | lp_0125 | -
purine nucleoside phosphorylase Deoxyguanosine | Deoxyguanosine + phosphate <=> 2-Deoxy-D-ribose 1-phosphate + Guanine | cytosol | 2.4.2.1, 2.4.2.4 | lp_0125 | -
guanine phosphoribosyltransferase | Guanine + 5-Phospho-alpha-D-ribose 1-diphosphate => GMP + Diphosphate | cytosol | 2.4.2.22, 2.4.2.7, 2.4.2.8 | lp_0546 | -
guanylate kinase GMPATP | ATP(4-) + GMP <=> ADP + GDP | cytosol | 2.7.4.8 | lp_1612 or lp_0866 | -
purine nucleoside phosphorylase Guanosine | Guanosine + phosphate <=> Guanine + alpha-D-Ribose 1-phosphate | cytosol | 2.4.2.1, 2.4.2.15 | lp_0125 | -
purine nucleoside phosphorylase Adenosine | Adenosine + phosphate <=> Adenine + alpha-D-Ribose 1-phosphate | cytosol | 2.4.2.1 | lp_0125 | -
adenine deaminase | Adenine + H2O + H+ => Hypoxanthine + Ammonium | cytosol | 3.5.4.2 | lp_3334 | -
adenine phosphoribosyltransferase | Adenine + 5-Phospho-alpha-D-ribose 1-diphosphate => AMP + Diphosphate | cytosol | 2.4.2.7, 2.4.2.8 | lp_2086 | -
purine nucleoside phosphorylase Xanthosine | phosphate + Xanthosine <=> alpha-D-Ribose 1-phosphate + Xanthine | cytosol | 2.4.2.-, 2.4.2.1 | lp_0125 | -
xanthine phosphoribosyltransferase | 5-Phospho-alpha-D-ribose 1-diphosphate + Xanthine => Diphosphate + Xanthosine 5'-phosphate | cytosol | 2.4.2.22, 2.4.2.8 | lp_1139 | -
uracil phosphoribosyltransferase | 5-Phospho-alpha-D-ribose 1-diphosphate + Uracil => Diphosphate + UMP | cytosol | 2.4.2.9 | lp_2374 | -
adenylate kinase | AMP + ATP(4-) <=> 2 ADP | cytosol | 2.7.4.3 | lp_1058 | -
ADPribose diphosphatase | ADPribose + H2O => AMP + 2 H+ + alpha-D-Ribose 5-phosphate | cytosol | 3.6.1.13 | lp_1790 or lp_2762 or lp_2183 | -
Cytosine deaminase | Cytosine + H2O + H+ => Ammonium + Uracil | cytosol | 3.5.4.1 | lp_0696 | -
cytidine kinase ATP | ATP(4-) + Cytidine => ADP + CMP + H+ | cytosol | 2.7.1.213, 2.7.1.48 | lp_1562 | -
cytidine kinase GTP | Cytidine + GTP => CMP + GDP + H+ | cytosol | 2.7.1.213, 2.7.1.48 | lp_1562 | -
cytidylate kinase CMP | ATP(4-) + CMP <=> ADP + CDP | cytosol | 2.7.4.14, 2.7.4.25 | lp_1883 | -
nucleoside diphosphate kinase ATPCDP | ATP(4-) + CDP <=> ADP + CTP | cytosol | 2.7.4.6 | lp_0242 | -
ribonucleoside triphosphate reductase CTP | CTP + Reduced thioredoxin => dCTP + H2O + Oxidized thioredoxin | cytosol | 1.17.4.2 | lp_2673 or lp_2932 | -
nucleoside diphosphate kinase ATPdCDP | ATP(4-) + dCDP <=> ADP + dCTP | cytosol | 2.7.4.6 | lp_0242 | -
ribonucleoside diphosphate reductase CDP | CDP + Reduced thioredoxin => dCDP + H2O + Oxidized thioredoxin | cytosol | 1.17.4.1 | lp_0692 and lp_0693 | -
cytidylate kinase dCMP | ATP(4-) + dCMP <=> ADP + dCDP | cytosol | 2.7.4.13, 2.7.4.14, 2.7.4.25 | lp_1883 | -
deoxyuridine kinase ATPDeoxyuridine | ATP(4-) + Deoxyuridine => ADP + dUMP + H+ | cytosol | 2.7.1.145, 2.7.1.21 | lp_2379 | -
thymidylate synthase | dUMP + 5,10-Methylenetetrahydrofolate => 7,8-Dihydrofolate + dTMP | cytosol | 2.1.1.45 | lp_1870 | -
dTMP kinase | ATP(4-) + dTMP <=> ADP + dTDP | cytosol | 2.7.4.12, 2.7.4.13, 2.7.4.9 | lp_0703 | -
nucleoside diphosphate kinase ATPdTDP | ATP(4-) + dTDP <=> ADP + dTTP | cytosol | 2.7.4.6 | lp_0242 | -
nucleoside diphosphate kinase ATPGDP | ATP(4-) + GDP <=> ADP + GTP | cytosol | 2.7.4.6 | lp_0242 | -
nucleoside diphosphate kinase ATPUDP | ATP(4-) + UDP <=> ADP + UTP | cytosol | 2.7.4.6 | lp_0242 | -
ribonucleoside triphosphate reductase UTP | Reduced thioredoxin + UTP => dUTP + H2O + Oxidized thioredoxin | cytosol | 1.17.4.2 | lp_2673 or lp_2932 | -
dUTP diphosphatase | dUTP + H2O => dUMP + H+ + Diphosphate | cytosol | 3.6.1.-, 3.6.1.23, 3.6.1.9 | lp_0604 | -
nucleoside diphosphate kinase ATPdUDP | ATP(4-) + dUDP <=> ADP + dUTP | cytosol | 2.7.4.6 | lp_0242 | -
3 5 cyclic nucleotide phosphodiesterase | cAMP + H2O => AMP + H+ | cytosol | 3.1.4.17, 3.1.4.53 | lp_3251 | -
3 5 cyclic nucleotide phosphodiesterase | 3,5-cyclic GMP(1-) + H2O => GMP + H+ | cytosol | 3.1.4.17, 3.1.4.35 | lp_3251 | -
ribonucleoside diphosphate reductase ADP | ADP + Reduced thioredoxin => dADP + H2O + Oxidized thioredoxin | cytosol | 1.17.4.1 | lp_0692 and lp_0693 | -
nucleoside diphosphate kinase ATPdADP | ATP(4-) + dADP <=> ADP + dATP | cytosol | 2.7.4.6 | lp_0242 | -
ribonucleoside diphosphate reductase GDP | GDP + Reduced thioredoxin => dGDP + H2O + Oxidized thioredoxin | cytosol | 1.17.4.1 | lp_0692 and lp_0693 | -
nucleoside diphosphate kinase ATPdGDP | ATP(4-) + dGDP <=> ADP + dGTP | cytosol | 2.7.4.6 | lp_0242 | -
ribonucleoside diphosphate reductase UDP | Reduced thioredoxin + UDP => dUDP + H2O + Oxidized thioredoxin | cytosol | 1.17.4.1 | lp_0692 and lp_0693 | -
ribonucleoside triphosphate reductase ATP | ATP(4-) + Reduced thioredoxin => dATP + H2O + Oxidized thioredoxin | cytosol | 1.17.4.2 | lp_2673 or lp_2932 | -
ribonucleoside triphosphate reductase GTP | GTP + Reduced thioredoxin => dGTP + H2O + Oxidized thioredoxin | cytosol | 1.17.4.2 | lp_2673 or lp_2932 | -
thymidine kinase ATPthymidine | ATP(4-) + Thymidine => ADP + dTMP + H+ | cytosol | 2.7.1.145, 2.7.1.21 | lp_2379 | -
uridine kinase ATPUridine | ATP(4-) + Uridine => ADP + H+ + UMP | cytosol | 2.7.1.213, 2.7.1.48 | lp_1562 | -
uridine kinase GTPUridine | GTP + Uridine => GDP + H+ + UMP | cytosol | 2.7.1.48 | lp_1562 | -
Xanthosine hydrolase | H2O + Xanthosine => D-Ribose + Xanthine | cytosol | 3.2.2.1 | lp_2591 or lp_2825 or lp_0363 | -